Cardiolipin Biosynthesis CL(14:0/16:0/16:1(9Z)/26:1(9Z)) (SMP0008149, PW009007)

Organism: Saccharomyces cerevisiae
Category: Metabolite Pathway / Metabolic

Description:
The biosynthesis of cardiolipin (CL) begins in the endoplasmic reticulum. Glycerone phosphate interacts with an NADPH resulting in the release of NADP and glycerol 3-phosphate. Glycerol 3-phosphate reacts with glycerol-3-phosphate O-acyltransferase resulting in the release of 1-acyl-sn-glycerol 3-phosphate (lysophosphatidic acid or LysoPA). The resulting compound reacts with an acyl-CoA via lysophosphatidate acyltransferase, resulting in the release of a phosphatidic acid (PA or 1,2-diacyl-sn-glycerol 3-phosphate). Phosphatidic acid is transported to the mitochondrial outer membrane. Once in, it gets transported into the mitochondrial inner membrane. The phosphatidic acid reacts with cytidine triphosphate through a phosphatidate cytidyltransferase resulting in the release of a CDP-diacylglycerol (CDP-DG). The resulting compound reacts with a glycerol 3-phosphate through a CDP-diacylglycerol-glycerol-3-phosphate 3-phosphatidyltransferase resulting in the release of cytidine monophosphate and phosphatidylglycerophosphate (PGP). PGP reacts with phosphatidylglycerophosphatase GEP4 resulting in the release of phosphatidylglycerol (PG). PG reacts with a CDP-DG through a cardiolipin synthase resulting in the release of CL and cytidine monophosphate. Cardiolipin remodelling begins with the removal of an acyl chain to form 1-monolysocardiolipin (1-MLCL) via the lipase Cld1p. This is followed by the enzyme Taz1p transferring an acyl chain from a phospholipid (e.g. phosphatidylcholine) to reform cardiolipin.

Reactions and transport:
1. Hydrogen Ion + Glycerone phosphate + NADPH => NADP + Glycerol 3-phosphate
2. (2E)-Hexadecenoyl-CoA + Glycerol 3-phosphate => Coenzyme A + 1-palmitoylglycerol 3-phosphate; catalyst: Glycerol-3-phosphate O-acyltransferase (GPT2, SCT1)
3. Palmityl-CoA + 1-palmitoylglycerol 3-phosphate => Coenzyme A + PA(14:0/16:0); catalyst: oleoyl-CoA: lysophosphatidate acyltransferase (LOA1, ALE1, TGL4, SLC1, TGL5)
4. Transport: PA(14:0/16:0) [Mitochondrial Outer Membrane] => PA(14:0/16:0) [Inner Membrane]; transporter: Ups1/Mdm35p heterodimer (UPS1, MDM35)
5. Transport: PA(14:0/16:0) [Endoplasmic Reticulum] => PA(14:0/16:0) [Mitochondrial Outer Membrane]; transporter: ERMES COMPLEX (MMM1, MDM12, MDM10, MDM34)
6. Cytidine triphosphate + Hydrogen Ion + PA(14:0/16:0) => CDP-DG(14:0/16:0) + Pyrophosphate; catalyst: Phosphatidate cytidylyltransferase (CDS1, TAM41); EC 2.7.7.41
7. CDP-DG(14:0/16:0) + Glycerol 3-phosphate => PGP(14:0/16:0) + Cytidine monophosphate + Hydrogen Ion; catalyst: CDP-diacylglycerol--glycerol-3-phosphate 3-phosphatidyltransferase (PGS1); EC 2.7.8.5
8. PGP(14:0/16:0) + Water => PG(14:0/16:0) + Phosphate; catalyst: Phosphatidylglycerophosphatase GEP4, mitochondrial (GEP4); EC 3.1.3.27
9. CDP-DG(16:1(9Z)/26:1(9Z)) + PG(14:0/16:0) => Cytidine monophosphate + Hydrogen Ion + CL(14:0/16:0/16:1(9Z)/26:1(9Z)); catalyst: Cardiolipin synthase (CMP-forming) (CRD1); EC 2.7.8.41
10. CL(14:0/16:0/16:1(9Z)/26:1(9Z)) => CL(14:0/16:0/16:1(9Z)/26:1(9Z)) (the change is not specified)
11. CL(14:0/16:0/16:1(9Z)/26:1(9Z)) => 1-MLCL(0:0/14:0/16:0/16:1(9Z)); catalyst: lipase Cldp1 (CENPK1137D_3078)
12. 1-MLCL(0:0/14:0/16:0/16:1(9Z)) => 2-MLCL(14:0/16:0/16:1(9Z)/0:0)
13. 2-MLCL(14:0/16:0/16:1(9Z)/0:0) => 2-MLCL(14:0/16:0/16:1(9Z)/0:0) (the change is not specified)
14. 2-MLCL(14:0/16:0/16:1(9Z)/0:0) => CL(14:0/16:0/16:1(9Z)/26:1(9Z)); catalyst: transacylase Taz1p (CENPK1137D_1833)

Proteins:
Glycerol-3-phosphate O-acyltransferase 2 (GPT2, P36148); Glycerol-3-phosphate O-acyltransferase 1 (SCT1, P32784); acyl-CoA:lyso-phospholipid acyltransferase (ALE1, Q08548); Probable 1-acyl-sn-glycerol-3-phosphate acyltransferase (SLC1, P33333); Lipase 4 (TGL4, P36165); Lysophosphatidic acid:oleoyl-CoA acyltransferase 1 (LOA1, Q06508); Lipase 5 (TGL5, Q12043); CDP-diacylglycerol--glycerol-3-phosphate 3-phosphatidyltransferase (PGS1, P25578); Phosphatidate cytidylyltransferase, mitochondrial (TAM41, P53230); Phosphatidylglycerophosphatase GEP4, mitochondrial (GEP4, P38812); Protein UPS1, mitochondrial (UPS1, Q05776); Mitochondrial distribution and morphology protein 34 (MDM34, P53083); Phosphatidate cytidylyltransferase (CDS1, P38221); Mitochondrial distribution and morphology protein 35 (MDM35, O60200); Maintenance of mitochondrial morphology protein 1 (MMM1, P41800); Mitochondrial distribution and morphology protein 10 (MDM10, P18409); Mitochondrial distribution and morphology protein 12 (MDM12, Q92328); Cardiolipin synthase (CMP-forming) (CRD1, Q07560); lipase Cldp1 (CENPK1137D_3078, N1P9W4); transacylase Taz1p (CENPK1137D_1833, N1NWI7)

Metabolites:
(2E)-Hexadecenoyl-CoA; 1-MLCL(0:0/14:0/16:0/16:1(9Z)); 1-palmitoylglycerol 3-phosphate; 2-MLCL(14:0/16:0/16:1(9Z)/0:0); CDP-DG(14:0/16:0); CDP-DG(16:1(9Z)/26:1(9Z)); CL(14:0/16:0/16:1(9Z)/26:1(9Z)); Coenzyme A; Cytidine monophosphate; Cytidine triphosphate; Glycerol 3-phosphate; Glycerone phosphate; Hydrogen Ion; NADP; NADPH; PA(14:0/16:0); PG(14:0/16:0); PGP(14:0/16:0); Palmityl-CoA; Phosphate; Pyrophosphate; Water

References:
PMID 8196651, PMID 7961476, PMID 15210723, PMID 7476212, PMID 8789261, PMID 9169874, PMID 11544256, PMID 8196765, PMID 24374639, PMID 7608137, PMID 1332308, PMID 8972579, PMID 8203164